1600.0 (lanl/friendlyNets): Biotin metabolism
Organism: Lactobacillus acetotolerans
6 reactions and 1 gene.
The model file names no subsystems; reactions are grouped by the subsystem or pathway that their identifiers have in BiGG, VMH, KEGG or MetaCyc, so a group may be only a fragment of its pathway.

- BIOT + ATP => PPi + Biotinyl-5-AMP in the cytosol. Biotin:CoA ligase (AMP-forming) (EC 6.2.1.11, 6.3.4.10, 6.3.4.11), encoded by QJD73719.1.
- Biotinyl-5-AMP + Apo-[carboxylase] <=> AMP + H+ + Holo-[carboxylase] in the cytosol. Biotinyl-5'-AMP:apo-[carboxylase] ligase (AMP-forming) (EC 6.3.4.10, 6.3.4.11, 6.3.4.15), encoded by QJD73719.1.
- H2O + O-[S-(6-methoxycarbonylhexanoyl)pantetheine-4'-phosphoryl]-L-serine(1-) residue => Methanol + 7-Hydroxy-7-oxoheptanoyl-[acyl-carrier protein] in the cytosol. pimelyl-[acyl-carrier protein] methyl ester hydrolase (EC 3.1.1.85), no gene assigned.
- L-Alanine + H+ + 7-Hydroxy-7-oxoheptanoyl-[acyl-carrier protein] => CO2 + 8-Amino-7-oxononanoate + ACP in the cytosol. RXN-11484 (EC 2.3.1.47), no gene assigned.
- 8-Amino-7-oxononanoate + S-Adenosyl-L-methionine => 7-8-Diaminononanoate + S-Adenosyl-4-methylthio-2-oxobutanoate in the cytosol. S-Adenosyl-L-methionine:8-amino-7-oxononanoate aminotransferase (EC 2.6.1.62), no gene assigned.
- ATP + CO2 + 7-8-Diaminononanoate => ADP + Phosphate + 3 H+ + Dethiobiotin in the cytosol. 7,8-Diaminononanoate:carbon-dioxide cyclo-ligase (EC 6.3.3.3), no gene assigned.